Benzoate degradation in Klebsiella pneumoniae VAKPC252
Subsystem of AGORA2 Klebsiella pneumoniae VAKPC252, a genome-scale metabolic model of Klebsiella pneumoniae VAKPC252, version 2.01. It holds 19 reactions and 27 genes.
Reactions are grouped by the subsystem they have in other AGORA2 strains.

1. 2-Oxo-2,5-dihydrofuran-5-acetate delta3-delat2-isomerase, EC 5.3.3.4
   Muconolactone <=> 5-Oxo-4,5-dihydrofuran-2-acetate  (cytoplasm)
   Genes: HK40_RS16525

2. 3-oxoadipate enol-lactone hydrolase, EC 3.1.1.24
   5-Oxo-4,5-dihydrofuran-2-acetate + H2O => 3-Oxoadipate + H+  (cytoplasm)
   Genes: HK40_RS23495

3. 4-oxalocrotonate tautomerase, EC 5.3.2.6
   2-Hydroxymuconate <=> 4-Oxalocrotonate  (cytoplasm)
   Genes: HK40_RS25640

4. protocatechuate 3,4-dioxygenase, EC 1.13.11.3
   Protocatechuate + O2 => 3-Carboxy-cis,cis-muconate + 2 H+  (cytoplasm)
   Genes: HK40_RS02795 or HK40_RS02790

5. 2-Carboxy-2,5-dihydro-5-oxofuran-2-acetate lyase (decyclizing), EC 5.5.1.2
   2-Carboxy-2,5-dihydro-5-oxofuran-2-acetate <=> 3-Carboxy-cis,cis-muconate + H+  (cytoplasm)
   Genes: WP_071532361.1 or HK40_RS23500

6. benzoate 1,2-dioxygenase, EC 1.14.12.10
   benzoate + H+ + NADH + O2 => cis-1,2-dihydroxycyclohexa-3,5-diene-1-carboxylate + NAD+  (cytoplasm)
   Genes: HK40_RS16510 or HK40_RS16515 or WP_004151769.1

7. 1,2-dihydrodihydroxybenzoate dehydrogenase, EC 1.3.1.25
   cis-1,2-dihydroxycyclohexa-3,5-diene-1-carboxylate + NAD+ => Catechol + CO2 + H+ + NADH  (cytoplasm)
   Genes: HK40_RS16500 or WP_002893888.1

8. catechol 1,2-dioxygenase, EC 1.13.11.1
   Catechol + O2 => cis,cis-Muconate + H+  (cytoplasm)
   Genes: HK40_RS16520 or WP_002906469.1 or WP_002906469.1 or HK40_RS16520

9. muconate cycloisomerase, EC 5.5.1.1
   cis,cis-Muconate + H+ <=> mucolactone  (cytoplasm)
   Genes: HK40_RS16530 or WP_004151233.1

10. Benzoate 1,2-dioxygenase, NADP, EC 1.14.12.10
   benzoate + H+ + NADPH + O2 => cis-1,2-dihydroxycyclohexa-3,5-diene-1-carboxylate + NADP+  (cytoplasm)
   Genes: HK40_RS16510 or HK40_RS16515 or WP_004151769.1

11. benzoate 1,2-dioxygenase
   H+ + NADH + O2 + Toluate => cis-1,2-Dihydroxy-4-methylcyclohexa-3,5-diene-1-carboxylate + NAD+  (cytoplasm)
   Genes: HK40_RS03635

12. benzoylformate carboxy-lyase
   Benzoylformate + H+ <=> Benzaldehyde + CO2  (cytoplasm)
   Genes: HK40_RS14865 or HK40_RS03625

13. benzoate,NADH:oxygen oxidoreductase (1,2-hydroxylating)
   benzoate + H+ + NADH + O2 => 1,2-Dihydroxycyclohexa-3,5-diene-1-carboxylate + NAD+  (cytoplasm)
   Genes: WP_004151769.1

14. benzoate 1,2-dioxygenase
   H+ + m-toluate + NADH + O2 => 1,6-Dihydroxy-5-methylcyclohexa-2,4-dienecarboxylate + NAD+  (cytoplasm)
   Genes: HK40_RS03635

15. 4-Carboxy-2-hydroxymuconate semialdehyde Hydrolase
   4-Carboxy-2-hydroxymuconate semialdehyde + H2O <=> 4-Carboxy-2-oxo-4-pentenoate + Formate + H+  (cytoplasm)
   Genes: HK40_RS10730

16. 4-carboxymuconolactone decarboxylase, EC 4.1.1.44
   2-Carboxy-2,5-dihydro-5-oxofuran-2-acetate + H+ => 5-Oxo-4,5-dihydrofuran-2-acetate + CO2  (cytoplasm)
   Genes: HK40_RS23490 or WP_002882947.1 or HK40_RS10115 or WP_004143067.1 or WP_002916291.1 or HK40_RS20105 or HK40_RS24020

17. catechol:oxygen 1,2-oxidoreductase
   3-Chlorocatechol + O2 <=> 2-Chloro-cis,cis-muconate + 2 H+  (cytoplasm)
   Genes: HK40_RS16520 or WP_002906469.1

18. catechol:oxygen 1,2-oxidoreductase
   O2 + 3,4,6-Trichlorocatechol <=> 2 H+ + 2,3,5-Trichloro-cis,cis-muconate  (cytoplasm)
   Genes: HK40_RS16520 or WP_002906469.1

19. catechol 1,2-dioxygenase
   4-Chlorocatechol + O2 <=> 3-Chloro-cis,cis-muconate + 2 H+  (cytoplasm)
   Genes: HK40_RS16520 or WP_002906469.1